A KEGG organism pathway
Organism: Streptomyces bingchenggensis (Prokaryotes > Bacteria > Actinomycetota > Streptomyces) (part 11 of 11)
Projected from a reference pathway through KEGG orthologs, so not all of it need apply to this organism.

## Further reactions
- MurAc(oyl-L-Ala-D-gamma-Glu-L-Lys-D-Ala-D-Ala)-diphospho-undecaprenol <=> Undecaprenyl-diphospho-N-acetylmuramoyl-(N-acetylglucosamine)-L-alanyl-gamma-D-glutamyl-L-lysyl-D-alanyl-D-alanine. MurAc(oyl-L-Ala-D-gamma-Glu-L-Lys-D-Ala-D-Ala)-diphospho-undecaprenol + UDP-N-acetyl-alpha-D-glucosamine <=> Undecaprenyl-diphospho-N-acetylmuramoyl-(N-acetylglucosamine)-L-alanyl-gamma-D-glutamyl-L-lysyl-D-alanyl-D-alanine + UDP (R05662, EC 2.4.1.227). Catalysed by UDP-N-acetylglucosamine--N-acetylmuramyl-(pentapeptide) pyrophosphoryl-undecaprenol N-acetylglucosamine transferase: murG.
- Undecaprenyl-diphospho-N-acetylmuramoyl-(N-acetylglucosamine)-L-alanyl-gamma-D-glutamyl-L-lysyl-D-alanyl-D-alanine <=> Undecaprenyl-diphospho-N-acetylmuramoyl-(N-acetylglucosamine)-L-alanyl-D-isoglutaminyl-L-lysyl-D-alanyl-D-alanine. ATP + Undecaprenyl-diphospho-N-acetylmuramoyl-(N-acetylglucosamine)-L-alanyl-gamma-D-glutamyl-L-lysyl-D-alanyl-D-alanine + Ammonia <=> ADP + Orthophosphate + Undecaprenyl-diphospho-N-acetylmuramoyl-(N-acetylglucosamine)-L-alanyl-D-isoglutaminyl-L-lysyl-D-alanyl-D-alanine (R05030, EC 6.3.5.13). Catalysed by lipid II isoglutaminyl synthase (glutamine-hydrolysing): SBI_08891; lipid II isoglutaminyl synthase (glutamine-hydrolysing): SBI_08892.
- XTP <=> Xanthosine 5'-phosphate. XTP + H2O <=> Xanthosine 5'-phosphate + Diphosphate (R02720, EC 3.6.1.66). Catalysed by XTP/dITP diphosphohydrolase: SBI_06690.
- Pantetheine <=> Pantetheine 4'-phosphate. ATP + Pantetheine <=> ADP + Pantetheine 4'-phosphate (R02971, EC 2.7.1.33). Catalysed by type I pantothenate kinase: SBI_06229; type III pantothenate kinase: SBI_05946.
- UDP-N-acetylmuramoyl-L-alanine <=> UDP-N-acetylmuramate. ATP + UDP-N-acetylmuramate + L-Alanine <=> ADP + Orthophosphate + UDP-N-acetylmuramoyl-L-alanine (R03193, EC 6.3.2.8). Catalysed by UDP-N-acetylmuramate--alanine ligase: SBI_03065.
- O-Acetyl-L-homoserine <=> L-Cystathionine. O-Acetyl-L-homoserine + L-Cysteine <=> L-Cystathionine + Acetate (R03217, EC 2.5.1.48). Catalysed by cystathionine gamma-synthase: SBI_04277.
- 4-Trimethylammoniobutanal <=> 4-Trimethylammoniobutanoate. 4-Trimethylammoniobutanal + NAD+ + H2O <=> 4-Trimethylammoniobutanoate + NADH + H+ (R03283, EC 1.2.1.3). Catalysed by aldehyde dehydrogenase (NAD+): SBI_04639, SBI_05901, SBI_07593, SBI_08648.
- 3-Hydroxyphenylacetate <=> 3,4-Dihydroxyphenylacetate. 3-Hydroxyphenylacetate + Oxygen + NADH + H+ <=> 3,4-Dihydroxyphenylacetate + NAD+ + H2O (R03299, EC 1.14.14.9). Catalysed by flavin reductase (NADH): SBI_09695.
- 2-Carboxy-2,5-dihydro-5-oxofuran-2-acetate <=> 3-Carboxy-cis,cis-muconate (R03307, EC 5.5.1.2). Catalysed by 3-carboxy-cis,cis-muconate cycloisomerase: SBI_07268, SBI_08083.
- 3-Carboxy-cis,cis-muconate <=> 3,4-Dihydroxybenzoate. 3,4-Dihydroxybenzoate + Oxygen <=> 3-Carboxy-cis,cis-muconate (R01631, EC 1.13.11.3). Catalysed by protocatechuate 3,4-dioxygenase, alpha subunit: SBI_07269; protocatechuate 3,4-dioxygenase, beta subunit: SBI_07270.
- 2-Carboxy-2,5-dihydro-5-oxofuran-2-acetate <=> 2-Oxo-2,3-dihydrofuran-5-acetate. 2-Carboxy-2,5-dihydro-5-oxofuran-2-acetate <=> 2-Oxo-2,3-dihydrofuran-5-acetate + CO2 (R03470, EC 4.1.1.44). Catalysed by 4-carboxymuconolactone decarboxylase: SBI_01342, SBI_03601; 3-oxoadipate enol-lactonase / 4-carboxymuconolactone decarboxylase: SBI_02905, SBI_07267.
- Carbamate <=> Carbamoyl phosphate. ATP + Carbamate <=> ADP + Carbamoyl phosphate (R01395, EC 6.3.5.5). Catalysed by carbamoyl-phosphate synthase large subunit: carB; carbamoyl-phosphate synthase small subunit: carA.
- D-Allose 6-phosphate <=> D-Allulose 6-phosphate (R09030, EC 5.3.1.6). Catalysed by ribose 5-phosphate isomerase B: SBI_04329, SBI_07094.
- L-Selenocysteine <=> L-Alanine + Hydrogen selenide. L-Selenocysteine + Reduced acceptor <=> Hydrogen selenide + L-Alanine + Acceptor (R03599, EC 4.4.1.16). Catalysed by cysteine desulfurase / selenocysteine lyase: SBI_02245, SBI_08052.
- 2-Dehydro-3-deoxy-L-fuconate <=> L-Fuconate. L-Fuconate <=> 2-Dehydro-3-deoxy-L-fuconate + H2O (R03688, EC 4.2.1.68). Catalysed by L-fuconate dehydratase: SBI_08455, SBI_08779, SBI_09928.
- Aminoacetone <=> Methylglyoxal. Aminoacetone + H2O + Oxygen <=> Methylglyoxal + Ammonia + Hydrogen peroxide (R02529, EC 1.4.3.21). Catalysed by primary-amine oxidase: tynA, SBI_03047.
- Phylloquinone <=> Phylloquinol. Phylloquinone + NADH + H+ <=> Phylloquinol + NAD+ (R03816, EC 1.6.5.2). Catalysed by NAD(P)H dehydrogenase (quinone): SBI_06849; NAD(P)H dehydrogenase (quinone): SBI_00208, SBI_01411, SBI_06886; NAD(P)H dehydrogenase (quinone): SBI_03094, SBI_03973, SBI_06124, SBI_09567.
- Glutaminyl-tRNA <=> L-Glutamyl-tRNA(Gln). Glutaminyl-tRNA + L-Glutamate + Orthophosphate + ADP <=> L-Glutamyl-tRNA(Gln) + L-Glutamine + ATP + H2O (R03905, EC 6.3.5.7). Catalysed by aspartyl-tRNA(Asn)/glutamyl-tRNA(Gln) amidotransferase subunit A: SBI_00606, gatA (SBI_03574), SBI_06827; aspartyl-tRNA(Asn)/glutamyl-tRNA(Gln) amidotransferase subunit B: gatB (SBI_03572); aspartyl-tRNA(Asn)/glutamyl-tRNA(Gln) amidotransferase subunit C: gatC (SBI_03575).
- 2-Hydroxyglutarate <=> 2-Hydroxyglutaryl-CoA. Acetyl-CoA + 2-Hydroxyglutarate <=> Acetate + 2-Hydroxyglutaryl-CoA (R04000, EC 2.8.3.12). Catalysed by glutaconate CoA-transferase, subunit A: SBI_07273; glutaconate CoA-transferase, subunit B: SBI_07272.
- 3-Hydroxyisovaleryl-CoA <=> 3-Methylcrotonyl-CoA. 3-Hydroxyisovaleryl-CoA <=> 3-Methylcrotonyl-CoA + H2O (R04137, EC 4.2.1.17). Catalysed by enoyl-CoA hydratase: echA3, echA6; 3-hydroxyacyl-CoA dehydrogenase / enoyl-CoA hydratase / 3-hydroxybutyryl-CoA epimerase: SBI_02642.
- Globoside <=> alpha-D-Galactosyl-(1->4)-beta-D-galactosyl-(1->4)-beta-D-glucosyl-(1<->1)-ceramide. alpha-D-Galactosyl-(1->4)-beta-D-galactosyl-(1->4)-beta-D-glucosyl-(1<->1)-ceramide + N-Acetyl-D-galactosamine <=> Globoside + H2O (R04184, EC 3.2.1.52). Catalysed by hexosaminidase: SBI_00852, SBI_04705, SBI_06568, nagZ.
- alpha-D-Galactosyl-(1->4)-beta-D-galactosyl-(1->4)-beta-D-glucosyl-(1<->1)-ceramide <=> Lactosylceramide. alpha-D-Galactosyl-(1->4)-beta-D-galactosyl-(1->4)-beta-D-glucosyl-(1<->1)-ceramide + H2O <=> D-Galactose + Lactosylceramide (R03618, EC 3.2.1.22). Catalysed by alpha-galactosidase: SBI_01330, SBI_02019, SBI_02098, agaB3, SBI_07341, SBI_07398, SBI_09778, SBI_09936.
- (2S,3S)-3-Hydroxy-2-methylbutanoyl-CoA <=> 2-Methylacetoacetyl-CoA. (2S,3S)-3-Hydroxy-2-methylbutanoyl-CoA + NAD+ <=> 2-Methylacetoacetyl-CoA + NADH + H+ (R04203, EC 1.1.1.35). Catalysed by 3-hydroxyacyl-CoA dehydrogenase / enoyl-CoA hydratase / 3-hydroxybutyryl-CoA epimerase: SBI_02642.
- (2S,3S)-3-Hydroxy-2-methylbutanoyl-CoA <=> 2-Methylbut-2-enoyl-CoA. (2S,3S)-3-Hydroxy-2-methylbutanoyl-CoA <=> 2-Methylbut-2-enoyl-CoA + H2O (R04204, EC 4.2.1.17). Catalysed by enoyl-CoA hydratase: echA3, echA6; 3-hydroxyacyl-CoA dehydrogenase / enoyl-CoA hydratase / 3-hydroxybutyryl-CoA epimerase: SBI_02642.
- 2-Methylbut-2-enoyl-CoA <=> (S)-2-Methylbutanoyl-CoA. (S)-2-Methylbutanoyl-CoA + Acceptor <=> 2-Methylbut-2-enoyl-CoA + Reduced acceptor (R03172, EC 1.3.8.5, 1.3.8.7). Catalysed by acyl-CoA dehydrogenase: fadE14, fadE32, fadE33, fadE36, fadE39, fadE42; short-chain 2-methylacyl-CoA dehydrogenase: SBI_06919.
- 4-Hydroxyphenylethanol <=> 4-Hydroxyphenylacetaldehyde. 4-Hydroxyphenylethanol + NAD+ <=> 4-Hydroxyphenylacetaldehyde + NADH + H+ (R04304, EC 1.1.1.90). Catalysed by aryl-alcohol dehydrogenase: SBI_00628.
- O-1-Alk-1-enyl-2-acyl-sn-glycero-3-phosphoethanolamine <=> 1-Alkenyl-2-acylglycerol. O-1-Alk-1-enyl-2-acyl-sn-glycero-3-phosphoethanolamine + H2O <=> 1-Alkenyl-2-acylglycerol + Ethanolamine phosphate (R07381, EC 3.1.4.3). Catalysed by phospholipase C: SBI_08798.
- N-Acetyl-D-galactosaminyl-(N-acetylneuraminyl)-D-galactosyl-D-glucosylceramide <=> GM3. N-Acetyl-D-galactosaminyl-(N-acetylneuraminyl)-D-galactosyl-D-glucosylceramide + H2O <=> GM3 + N-Acetyl-D-galactosamine (R04586, EC 3.2.1.52). Catalysed by hexosaminidase: SBI_00852, SBI_04705, SBI_06568, nagZ.
- GM3 <=> Lactosylceramide. Lactosylceramide + N-Acetylneuraminate <=> GM3 + H2O (R03491, EC 3.2.1.18). Catalysed by sialidase-1: SBI_02735, SBI_07687.
- 3-(3-Hydroxyphenyl)propanoic acid <=> 3-(2,3-Dihydroxyphenyl)propanoate. 3-(3-Hydroxyphenyl)propanoic acid + Oxygen + NADH + H+ <=> 3-(2,3-Dihydroxyphenyl)propanoate + H2O + NAD+ (R06786, EC 1.14.13.127). Catalysed by 3-(3-hydroxy-phenyl)propionate hydroxylase: SBI_01641, SBI_03335.
- Phenylpropanoate <=> cis-3-(Carboxy-ethyl)-3,5-cyclo-hexadiene-1,2-diol. Phenylpropanoate + Oxygen + NADH + H+ <=> cis-3-(Carboxy-ethyl)-3,5-cyclo-hexadiene-1,2-diol + NAD+ (R06782, EC 1.14.12.19). Catalysed by 3-phenylpropionate/trans-cinnamate dioxygenase ferredoxin reductase component: SBI_00328, SBI_00378, fprD, fprE; 3-phenylpropionate/trans-cinnamate dioxygenase ferredoxin component: SBI_00365, hcaC.
- 5-Hydroxyindoleacetaldehyde <=> 5-Hydroxyindoleacetate. 5-Hydroxyindoleacetaldehyde + NAD+ + H2O <=> 5-Hydroxyindoleacetate + H+ + NADH (R04903, EC 1.2.1.3). Catalysed by aldehyde dehydrogenase (NAD+): SBI_04639, SBI_05901, SBI_07593, SBI_08648.
- 5-Hydroxykynurenamine <=> 5-Hydroxykynurenine. 5-Hydroxykynurenamine + CO2 <=> 5-Hydroxykynurenine (R04909, EC 4.1.1.28). Catalysed by aromatic-L-amino-acid/L-tryptophan decarboxylase: SBI_08556.
- Se-Methyl-L-selenocysteine <=> Methaneselenol. Se-Methyl-L-selenocysteine + H2O <=> Pyruvate + Ammonia + Methaneselenol (R09366, EC 4.4.1.1). Catalysed by cystathionine gamma-lyase: SBI_05334.
- L-Selenocysteine <=> L-Selenocystathionine. O-Phosphorylhomoserine + L-Selenocysteine <=> L-Selenocystathionine + Orthophosphate (R04944, EC 2.5.1.48). Catalysed by cystathionine gamma-synthase: SBI_04277.
- L-Selenocystathionine <=> Selenohomocysteine. L-Selenocystathionine + H2O <=> Selenohomocysteine + Ammonia + Pyruvate (R04941, EC 4.4.1.13). Catalysed by cysteine-S-conjugate beta-lyase: SBI_00446, SBI_06888.
- Selenohomocysteine <=> L-Selenomethionine. Selenohomocysteine + 5-Methyltetrahydropteroyltri-L-glutamate <=> L-Selenomethionine + Tetrahydropteroyltri-L-glutamate (R09365, EC 2.1.1.13, 2.1.1.14). Catalysed by 5-methyltetrahydrofolate--homocysteine methyltransferase: SBI_08468; 5-methyltetrahydropteroyltriglutamate--homocysteine methyltransferase: SBI_01266.
- L-Selenomethionine <=> Methaneselenol. L-Selenomethionine + H2O <=> Methaneselenol + Ammonia + 2-Oxobutanoate (R04770, EC 4.4.1.1). Catalysed by cystathionine gamma-lyase: SBI_05334.
- L-Selenomethionine <=> Selenomethionyl-tRNA(Met). ATP + L-Selenomethionine + tRNA(Met) <=> AMP + Diphosphate + Selenomethionyl-tRNA(Met) (R04773, EC 6.1.1.10). Catalysed by methionyl-tRNA synthetase: SBI_00459, SBI_05482.
- L-Selenocysteine <=> L-Selenocystathionine. O-Succinyl-L-homoserine + L-Selenocysteine <=> L-Selenocystathionine + Succinate (R04946, EC 2.5.1.48). Catalysed by cystathionine gamma-synthase: SBI_04277.
- GA2 <=> Lactosylceramide. GA2 + H2O <=> Lactosylceramide + N-Acetyl-D-galactosamine (R03492, EC 3.2.1.52). Catalysed by hexosaminidase: SBI_00852, SBI_04705, SBI_06568, nagZ.
- trans-3-Chloroacrylic acid <=> trans-3-Chloroallyl aldehyde. trans-3-Chloroallyl aldehyde + H2O <=> trans-3-Chloroacrylic acid + 2 H+ (R05237, EC 1.2.1.3). Catalysed by aldehyde dehydrogenase (NAD+): SBI_04639, SBI_05901, SBI_07593, SBI_08648.
- trans-3-Chloroallyl aldehyde <=> trans-3-Chloro-2-propene-1-ol. trans-3-Chloro-2-propene-1-ol + NAD+ <=> trans-3-Chloroallyl aldehyde + NADH + H+ (R05233, EC 1.1.1.1). Catalysed by S-(hydroxymethyl)glutathione dehydrogenase / alcohol dehydrogenase: SBI_07618; alcohol dehydrogenase, propanol-preferring: SBI_07046, SBI_09850.
- trans-3-Chloro-2-propene-1-ol <=> trans-1,3-Dichloropropene. trans-1,3-Dichloropropene + H2O <=> trans-3-Chloro-2-propene-1-ol + Hydrochloric acid (R05367, EC 3.8.1.5). Catalysed by haloalkane dehalogenase: SBI_04997, SBI_07208.
- cis-3-Chloroacrylic acid <=> cis-3-Chloroallyl aldehyde. cis-3-Chloroallyl aldehyde + H2O <=> cis-3-Chloroacrylic acid + 2 H+ (R05238, EC 1.2.1.3). Catalysed by aldehyde dehydrogenase (NAD+): SBI_04639, SBI_05901, SBI_07593, SBI_08648.
- cis-3-Chloroallyl aldehyde <=> cis-3-Chloro-2-propene-1-ol. cis-3-Chloro-2-propene-1-ol + NAD+ <=> cis-3-Chloroallyl aldehyde + NADH + H+ (R05234, EC 1.1.1.1). Catalysed by S-(hydroxymethyl)glutathione dehydrogenase / alcohol dehydrogenase: SBI_07618; alcohol dehydrogenase, propanol-preferring: SBI_07046, SBI_09850.
- cis-3-Chloro-2-propene-1-ol <=> cis-1,3-Dichloropropene. cis-1,3-Dichloropropene + H2O <=> cis-3-Chloro-2-propene-1-ol + Hydrochloric acid (R05368, EC 3.8.1.5). Catalysed by haloalkane dehalogenase: SBI_04997, SBI_07208.
- Chloroacetic acid <=> Chloroacetaldehyde. Chloroacetaldehyde + NAD+ + H2O <=> Chloroacetic acid + NADH + H+ (R05286, EC 1.2.1.3). Catalysed by aldehyde dehydrogenase (NAD+): SBI_04639, SBI_05901, SBI_07593, SBI_08648.
- 2-Chloroethanol <=> 1,2-Dichloroethane. 1,2-Dichloroethane + H2O <=> 2-Chloroethanol + Hydrochloric acid (R05284, EC 3.8.1.5). Catalysed by haloalkane dehalogenase: SBI_04997, SBI_07208.
- Chloroacetic acid <=> Glycolate. Chloroacetic acid + H2O <=> Glycolate + Hydrochloric acid (R05287, EC 3.8.1.2, 3.8.1.3). Catalysed by 2-haloacid dehalogenase: SBI_00475; haloacetate dehalogenase: SBI_01204, SBI_03287, SBI_04223.
- Adipate semialdehyde <=> Adipate. Adipate semialdehyde + NADP+ + H2O <=> Adipate + NADPH + H+ (R05099, EC 1.2.1.4). Catalysed by NADP-dependent aldehyde dehydrogenase: SBI_08125.
- cis-2-Chloro-4-carboxymethylenebut-2-en-1,4-olide <=> 2-Chloromaleylacetate. cis-2-Chloro-4-carboxymethylenebut-2-en-1,4-olide + H2O <=> 2-Chloromaleylacetate (R05511, EC 3.1.1.45). Catalysed by carboxymethylenebutenolidase: SBI_00550, SBI_07555, SBI_10007.
- D-Galactarate <=> 5-Dehydro-4-deoxy-D-glucarate. D-Galactarate <=> 5-Dehydro-4-deoxy-D-glucarate + H2O (R05608, EC 4.2.1.42). Catalysed by L-talarate/galactarate dehydratase: SBI_09219.
- Cobalt-precorrin 3 <=> Cobalt-precorrin 4. Cobalt-precorrin 3 + S-Adenosyl-L-methionine <=> Cobalt-precorrin 4 + S-Adenosyl-L-homocysteine (R05809, EC 2.1.1.131). Catalysed by precorrin-2 C20-methyltransferase / precorrin-3B C17-methyltransferase: SBI_01767.
- L-Allothreonine <=> Glycine. L-Allothreonine <=> Glycine + Acetaldehyde (R06171, EC 4.1.2.48). Catalysed by threonine aldolase: SBI_00191, SBI_02031.
- (R,R)-Tartaric acid <=> 2-Hydroxy-3-oxosuccinate. (R,R)-Tartaric acid + NAD+ <=> 2-Hydroxy-3-oxosuccinate + NADH + H+ (R06180, EC 1.1.1.93). Catalysed by tartrate dehydrogenase/decarboxylase / D-malate dehydrogenase: SBI_00605, SBI_00637, SBI_09186.
- (R)-Lipoate <=> Lipoyl-AMP. ATP + (R)-Lipoate <=> Diphosphate + Lipoyl-AMP (R07770, EC 6.3.1.20). Catalysed by lipoate---protein ligase: SBI_02881.
- 4-Fluorocatechol <=> 3-Fluoro-cis,cis-muconate. 4-Fluorocatechol + Oxygen <=> 3-Fluoro-cis,cis-muconate (R08115, EC 1.13.11.1). Catalysed by catechol 1,2-dioxygenase: SBI_09692.
- 3-Fluoro-cis,cis-muconate <=> 4-Fluoromuconolactone (R08116, EC 5.5.1.1). Catalysed by muconate cycloisomerase: SBI_00699.
- 4-Fluoromuconolactone <=> 2-Maleylacetate. 4-Fluoromuconolactone + H2O <=> 2-Maleylacetate + Hydrofluoric acid (R08121, EC 3.1.1.45). Catalysed by carboxymethylenebutenolidase: SBI_00550, SBI_07555, SBI_10007.
- 7,9,12-Decaketide intermediate 4 <=> 7,9,12-Decaketide intermediate 5. 7,9,12-Decaketide intermediate 4 + NADPH + H+ <=> 7,9,12-Decaketide intermediate 5 + NADP+ (R09264, EC 1.1.1.-). Catalysed by ketoreductase: SBI_06852.
- 7,9,12-Decaketide intermediate 6 <=> 12-Deoxyaklanonic acid (R09326). Catalysed by cyclase: SBI_06843.
- FADH2 <=> FAD. FADH2 + NAD+ <=> FAD + NADH + H+ (R09748, EC 1.5.1.36). Catalysed by flavin reductase (NADH): SBI_09695.
- Reduced riboflavin <=> Riboflavin. Reduced riboflavin + NAD+ <=> Riboflavin + NADH + H+ (R09750, EC 1.5.1.36). Catalysed by flavin reductase (NADH): SBI_09695.
- 1D-chiro-Inositol <=> 1-Keto-D-chiro-inositol. 1D-chiro-Inositol + NAD+ <=> 1-Keto-D-chiro-inositol + NADH + H+ (R09951, EC 1.1.1.369). Catalysed by myo-inositol 2-dehydrogenase / D-chiro-inositol 1-dehydrogenase: SBI_00800, SBI_00803, SBI_07015, SBI_09209.
- Linamarin <=> Acetone cyanohydrin. Linamarin + H2O <=> Acetone cyanohydrin + beta-D-Glucose (R10040, EC 3.2.1.21). Catalysed by beta-glucosidase: SBI_00278, SBI_03425, SBI_07447, SBI_08860, SBI_09785, SBI_09920, SBI_09979; beta-glucosidase: bga3, bga12, bga15.
- Biotin sulfoxide <=> Biotin. Biotin sulfoxide + NADPH + H+ <=> Biotin + NADP+ + H2O (R10127, EC 1.-.-.-). Catalysed by biotin/methionine sulfoxide reductase: SBI_08796.
- Propan-2-ol <=> Acetone. Propan-2-ol + NAD+ <=> Acetone + NADH + H+ (R10703, EC 1.1.1.-). Catalysed by alcohol dehydrogenase: SBI_09102.
- (S)-2-Aminobutanoate <=> 2-Oxobutanoate. (S)-2-Aminobutanoate + 2-Oxoglutarate <=> 2-Oxobutanoate + L-Glutamate (R10991, EC 2.6.1.42). Catalysed by branched-chain amino acid aminotransferase: SBI_02425, SBI_03530.
- (S)-2-Aminobutanoate <=> gamma-L-Glutamyl-L-2-aminobutyrate. ATP + L-Glutamate + (S)-2-Aminobutanoate <=> ADP + Orthophosphate + gamma-L-Glutamyl-L-2-aminobutyrate (R10993, EC 6.3.2.2). Catalysed by glutamate---cysteine ligase: SBI_01718.
- (R)-Lipoate <=> Enzyme N6-(lipoyl)lysine. ATP + (R)-Lipoate + [Lipoyl-carrier protein]-L-lysine <=> Protein N6-(lipoyl)lysine + AMP + Diphosphate (R11143, EC 6.3.1.20). Catalysed by lipoate---protein ligase: SBI_02881.
- (R)-Lipoate <=> Lipoylprotein. ATP + (R)-Lipoate + Glycine cleavage system H <=> Lipoylprotein + AMP + Diphosphate (R12433, EC 6.3.1.20). Catalysed by lipoate---protein ligase: SBI_02881.
- Dihydrolipoate <=> Dihydrolipoyl-AMP. ATP + Dihydrolipoate <=> Dihydrolipoyl-AMP + Diphosphate (R12434). Catalysed by lipoate---protein ligase: SBI_02881.
- Bilirubin <=> Biliverdin. Bilirubin + Oxidised coenzyme F420-(gamma-Glu)n <=> Biliverdin + Reduced coenzyme F420-(gamma-Glu)n (R12481, EC 1.3.98.-). Catalysed by F420H(2)-dependent biliverdin reductase: SBI_05665, SBI_07207.
- Daidzin <=> Daidzein. Daidzin + H2O <=> Daidzein + beta-D-Glucose (R13051, EC 3.2.1.21). Catalysed by beta-glucosidase: SBI_00278, SBI_03425, SBI_07447, SBI_08860, SBI_09785, SBI_09920, SBI_09979; beta-glucosidase: bga3, bga12, bga15.
- Acyl-[acyl-carrier protein] + Malonyl-[acyl-carrier protein] <=> 3-Oxoacyl-[acyl-carrier protein] + CO2 + Acyl-carrier protein (R02768, EC 2.3.1.179). Catalysed by 3-oxoacyl-[acyl-carrier-protein] synthase II: SBI_00523, SBI_01374, SBI_01609, SBI_02492, SBI_02599, SBI_02600, SBI_02602, SBI_06743, SBI_06745, SBI_06747, SBI_06748, SBI_06754, SBI_06795, SBI_06796, SBI_07451.
- 1,3,4,6-Tetrachloro-1,4-cyclohexadiene + H2O <=> 2,4,5-Trichloro-2,5-cyclohexadiene-1-ol + Hydrochloric acid (R05369, EC 3.8.1.5). Catalysed by haloalkane dehalogenase: SBI_04997, SBI_07208.
- 2,4,5-Trichloro-2,5-cyclohexadiene-1-ol + H2O <=> 2,5-Dichloro-2,5-cyclohexadiene-1,4-diol + Hydrochloric acid (R05370, EC 3.8.1.5). Catalysed by haloalkane dehalogenase: SBI_04997, SBI_07208.

## Other genes on the map
- desC (SBI_04352): fatty acid desaturase [K00507; EC 1.14.19.1]
- SBI_01379: hypothetical protein [K01822; EC 5.3.3.1]
- atpB (SBI_03783): F0F1 ATP synthase subunit A [K02108]
- atpF (SBI_03781): F0F1 ATP synthase subunit B [K02109]
- atpE (SBI_03782): F-type proton-transporting ATPase c chain [K02110]
- atpA (SBI_03779): F0F1 ATP synthase subunit alpha [K02111; EC 7.1.2.2, 7.2.2.1]
- atpD (SBI_03776): F0F1 ATP synthase subunit beta [K02112; EC 7.1.2.2, 7.2.2.1]
- atpH (SBI_03780): F0F1 ATP synthase subunit delta [K02113]
- atpC (SBI_03775): F0F1 ATP synthase subunit epsilon [K02114]
- atpG (SBI_03777): F0F1 ATP synthase subunit gamma [K02115]
- SBI_06082: putative cytochrome c oxidase subunit I [K02274; EC 7.1.1.9]
- ctaD (SBI_07811): putative cytochrome c oxidase subunit I [K02274; EC 7.1.1.9]
- SBI_08255: putative cytochrome c oxidase subunit 1-beta [K02274; EC 7.1.1.9]
- SBI_09074: putative cytochrome c oxidase subunit I [K02274; EC 7.1.1.9]
- ctaC (SBI_07810): cytochrome c oxidase subunit II [K02275; EC 7.1.1.9]
- ctaE (SBI_07815): cytochrome c oxidase subunit III [K02276; EC 7.1.1.9]
- SBI_09517: RbsD or FucU transport [K02431; EC 5.1.3.29]
- SBI_09930: fuscose operon protein FucU [K02431; EC 5.1.3.29]
- SBI_07873: putative cell wall biosynthesis protein [K03587; EC 3.4.16.4]
- SBI_00148: FAD-dependent pyridine nucleotide-disulfide oxidoreductase [K03885; EC 1.6.5.9]
- SBI_00343: dehydrogenase [K03885; EC 1.6.5.9]
- SBI_01752: NADH dehydrogenase [K03885; EC 1.6.5.9]
- SBI_02934: FAD-dependent pyridine nucleotide-disulfide oxidoreductase [K03885; EC 1.6.5.9]
- SBI_04558: putative oxidoreductase [K03885; EC 1.6.5.9]
- SBI_05659: FAD-dependent pyridine nucleotide-disulfide oxidoreductase [K03885; EC 1.6.5.9]
- SBI_05780: NADH dehydrogenase [K03885; EC 1.6.5.9]
- SBI_06584: putative dehydrogenase [K03885; EC 1.6.5.9]
- SBI_06586: FAD-dependent pyridine nucleotide-disulfide oxidoreductase [K03885; EC 1.6.5.9]
- SBI_07362: oxidoreductase [K03885; EC 1.6.5.9]
- qcrC (SBI_07816): cytochrome C heme-binding subunit [K03889; EC 7.1.1.8]
- qcrA (SBI_07817): ubiquinol-cytochrome c reductase iron-sulfur Rieske subunit [K03890; EC 7.1.1.8]
- SBI_00335: cytochrome B subunit [K03891; EC 7.1.1.8]
- SBI_06889: cytochrome B subunit [K03891; EC 7.1.1.8]
- qcrB1 (SBI_07818): cytochrome B subunit [K03891; EC 7.1.1.8]
- SBI_08681: cytochrome B subunit [K03891; EC 7.1.1.8]
- pbp6 (SBI_05407): penicillin-binding protein [K05364]
- pbp3 (SBI_04174): penicillin-binding protein [K05366; EC 2.4.99.28, 3.4.16.4]
- pbp9 (SBI_07119): penicillin-binding protein [K05515; EC 3.4.16.4]
- SBI_02063: D-alanyl-D-alanine carboxypeptidase [K07258; EC 3.4.16.4]
- SBI_04719: D-alanyl-D-alanine carboxypeptidase [K07258; EC 3.4.16.4]
- SBI_05191: D-alanyl-D-alanine carboxypeptidase [K07258; EC 3.4.16.4]
- SBI_06348: putative D-alanyl-D-alanine carboxypeptidase [K07258; EC 3.4.16.4]
- SBI_02226: D-alanyl-D-alaninecarboxypeptidase/D-alanyl-D-alanine-endopeptidase [K07259; EC 3.4.16.4, 3.4.21.-]
- dacE (SBI_05917): D-alanyl-D-alanine carboxypeptidase/D-alanyl-D-alanine-endopeptidase [K07259; EC 3.4.16.4, 3.4.21.-]
- SBI_07952: hypothetical protein [K14340; EC 2.4.1.-]
- SBI_08592: glycine cleavage T protein [K15066; EC 2.1.1.341]
- SBI_04788: integral membrane protein [K16937; EC 1.8.5.2]
- SBI_06295: hypothetical protein [K16937; EC 1.8.5.2]
- SBI_08788: peptidase C45 acyl-coenzyme A:6-aminopenicillanic acid acyl-transferase [K19200]
- SBI_07812: hypothetical protein [K27109; EC 7.1.1.9]

Name of this pathway: Metabolic pathways - Streptomyces bingchenggensis
KEGG pathway sbh01100

## Modules complete in this genome
- Valine/isoleucine biosynthesis, pyruvate => valine / 2-oxobutanoate => isoleucine (M00019)
- Serine biosynthesis, glycerate-3P => serine (M00020)
- GABA (gamma-Aminobutyrate) shunt (M00027)
- Riboflavin biosynthesis, plants and bacteria, GTP => riboflavin/FMN/FAD (M00125)
- C10-C20 isoprenoid biosynthesis, bacteria (M00364)
- C10-C20 isoprenoid biosynthesis, archaea (M00365)
- Histidine biosynthesis, PRPP => histidine (M00026)
- Ornithine biosynthesis, glutamate => ornithine (M00028)
- Methionine degradation (M00035)
- De novo purine biosynthesis, PRPP + glutamine => IMP (M00048)
- Adenine ribonucleotide biosynthesis, IMP => ADP,ATP (M00049)
- Pyrimidine ribonucleotide biosynthesis, UMP => UDP/UTP,CDP/CTP (M00052)
- Polyamine biosynthesis, arginine => ornithine => putrescine (M00134)
- Ectoine biosynthesis, aspartate => ectoine (M00033)
- Deoxyribonucleotide biosynthesis, ADP/GDP/CDP/UDP => dATP/dGTP/dCTP/dUTP (M00053)
- beta-Oxidation, acyl-CoA synthesis (M00086)
- Cysteine biosynthesis, homocysteine + serine => cysteine (M00338)
- NADH:quinone oxidoreductase, prokaryotes (M00144)
- Succinate dehydrogenase, prokaryotes (M00149)
- Citrate cycle, first carbon oxidation, oxaloacetate => 2-oxoglutarate (M00010)
- Citrate cycle, second carbon oxidation, 2-oxoglutarate => oxaloacetate (M00011)
- Glycolysis, core module involving three-carbon compounds (M00002)
- Gluconeogenesis, oxaloacetate => fructose-6P (M00003)
- Pentose phosphate pathway (Pentose phosphate cycle) (M00004)
- PRPP biosynthesis, ribose-5P => PRPP (M00005)
- Pentose phosphate pathway, oxidative phase, glucose-6P => ribulose-5P (M00006)
- Glycolysis (Embden-Meyerhof pathway), glucose => pyruvate (M00001)
- NAD biosynthesis, aspartate => quinolinate => NAD (M00115)
- Pentose phosphate pathway, non-oxidative phase, fructose-6P => ribose-5P (M00007)
- Citrate cycle (TCA cycle, Krebs cycle) (M00009)
- Proline biosynthesis, glutamate => proline (M00015)
- Lysine biosynthesis, succinyl-DAP pathway, aspartate => lysine (M00016)
- Threonine biosynthesis, aspartate => homoserine => threonine (M00018)
- Coenzyme A biosynthesis, pantothenate => CoA (M00120)
- Heme biosynthesis, plants and bacteria, glutamate => heme (M00121)
- Cobalamin biosynthesis, cobyrinate a,c-diamide => cobalamin (M00122)
- Biotin biosynthesis, pimeloyl-ACP/CoA => biotin (M00123)
- C5 isoprenoid biosynthesis, non-mevalonate pathway (M00096)
- Propanoyl-CoA metabolism, propanoyl-CoA => succinyl-CoA (M00741)
- Assimilatory sulfate reduction, sulfate => H2S (M00176)
- Type II polyketide backbone biosynthesis, acyl-CoA + malonyl-CoA => polyketide (M00778)
- Purine degradation, xanthine => urea (M00546)
- Cytochrome bc1 complex respiratory unit (M00151)
- Cytochrome c oxidase, prokaryotes (M00155)
- Glycine cleavage system (M00621)
- Galactose degradation, Leloir pathway, galactose => alpha-D-glucose-1P (M00632)
- UDP-Gal biosynthesis, Gal => UDP-Gal (M00554)
- Dissimilatory nitrate reduction, nitrate => ammonia (M00530)
- Catechol ortho-cleavage, catechol => 3-oxoadipate (M00568)
- Isoleucine biosynthesis, threonine => 2-oxobutanoate => isoleucine (M00570)
- F-type ATPase, prokaryotes and chloroplasts (M00157)
- Phosphate acetyltransferase-acetate kinase pathway, acetyl-CoA => acetate (M00579)
- Leucine biosynthesis, 2-oxoisovalerate => 2-oxoisocaproate (M00432)
- Fatty acid biosynthesis, elongation (M00083)
- CAM (Crassulacean acid metabolism), dark (M00168)
- Pyruvate oxidation, pyruvate => acetyl-CoA (M00307)
- beta-Oxidation (M00087)
- Phosphatidylethanolamine (PE) biosynthesis, PA => PS => PE (M00093)
- Arginine biosynthesis, ornithine => arginine (M00844)
- Siroheme biosynthesis, glutamyl-tRNA => siroheme (M00846)
- Pentalenolactone biosynthesis, farnesyl-PP => pentalenolactone (M00819)
- dTDP-L-Rha biosynthesis, Glc-1P => dTDP-L-Rha (M00793)
- Lipoic acid biosynthesis, plants and bacteria, octanoyl-ACP => dihydrolipoyl-E2/H (M00881)
- Pyrimidine deoxyribonucleotide biosynthesis, UDP => dTTP (M00938)
- Proline degradation, proline => glutamate (M00970)
- Proline metabolism (M00972)
- Heme biosynthesis, bacteria, glutamyl-tRNA => coproporphyrin III => heme (M00926)
- UDP-GlcNAc biosynthesis, prokaryotes, Fru-6P => UDP-GlcNAc (M00909)
- Adenine ribonucleotide degradation, AMP => Urate (M00958)
- Pyridoxal phosphate biosynthesis, R5P + glyceraldehyde-3P + glutamine => pyridoxal-P (M00916)
- Menaquinone biosynthesis, futalosine pathway (M00930)
- UDP-MurNAc biosynthesis, Fru-6P => UDP-MurNAc (M00995)
- PQS (Pseudomonas quinolone signal) degradation, HHQ => PQS => anthranilate (M01066)
- Ornithine-ammonia cycle (M00978)
- GDP-D-Rha4N biosynthesis, Fru-6P => GDP-D-Rha4N (M01006)
- GDP-Man biosynthesis, Fru-6P => GDP-Man (M01000)

## Related pathways
- Glycolysis / Gluconeogenesis; Citrate cycle (TCA cycle); Pentose phosphate pathway; Pentose and glucuronate interconversions; Fructose and mannose metabolism; Galactose metabolism; Ascorbate and aldarate metabolism; Fatty acid biosynthesis; Fatty acid degradation; Secondary bile acid biosynthesis; Ubiquinone and other terpenoid-quinone biosynthesis; Oxidative phosphorylation; Arginine biosynthesis; Purine metabolism; Pyrimidine metabolism; Alanine, aspartate and glutamate metabolism; Tetracycline biosynthesis; Glycine, serine and threonine metabolism; Monobactam biosynthesis; Cysteine and methionine metabolism; Valine, leucine and isoleucine degradation; Valine, leucine and isoleucine biosynthesis; Lysine biosynthesis; Lysine degradation; Penicillin and cephalosporin biosynthesis; Arginine and proline metabolism; Carbapenem biosynthesis; Histidine metabolism; Tyrosine metabolism; Phenylalanine metabolism; Chlorocyclohexane and chlorobenzene degradation; Benzoate degradation; Fluorobenzoate degradation; Tryptophan metabolism; Phenylalanine, tyrosine and tryptophan biosynthesis; Novobiocin biosynthesis; Phenazine biosynthesis; beta-Alanine metabolism; Taurine and hypotaurine metabolism; Selenocompound metabolism; Cyanoamino acid metabolism; D-Amino acid metabolism; Glutathione metabolism; Starch and sucrose metabolism; Other glycan degradation; Other types of O-glycan biosynthesis; Mannose type O-glycan biosynthesis; Amino sugar and nucleotide sugar metabolism; Streptomycin biosynthesis; Polyketide sugar unit biosynthesis; Acarbose and validamycin biosynthesis; O-Antigen nucleotide sugar biosynthesis; O-Antigen repeat unit biosynthesis; Exopolysaccharide biosynthesis; Peptidoglycan biosynthesis; Teichoic acid biosynthesis; Glycerolipid metabolism; Inositol phosphate metabolism; Glycerophospholipid metabolism; Arachidonic acid metabolism; alpha-Linolenic acid metabolism; Sphingolipid metabolism; Pyruvate metabolism; Dioxin degradation; Xylene degradation; Toluene degradation; Chloroalkane and chloroalkene degradation; Naphthalene degradation; Aminobenzoate degradation; Glyoxylate and dicarboxylate metabolism; Nitrotoluene degradation; Propanoate metabolism; Ethylbenzene degradation; Styrene degradation; Butanoate metabolism; C5-Branched dibasic acid metabolism; One carbon pool by folate; Methane metabolism; Thiamine metabolism; Riboflavin metabolism; Vitamin B6 metabolism; Nicotinate and nicotinamide metabolism; Pantothenate and CoA biosynthesis; Biotin metabolism; Lipoic acid metabolism; Folate biosynthesis; Atrazine degradation; Porphyrin metabolism; Terpenoid backbone biosynthesis; Limonene degradation; Carotenoid biosynthesis; Pinene, camphor and geraniol degradation; Sesquiterpenoid and triterpenoid biosynthesis; Nitrogen metabolism; Sulfur metabolism; Caprolactam degradation; Degradation of flavonoids; Steroid degradation; Biosynthesis of various other secondary metabolites; Biosynthesis of various antibiotics; Biosynthesis of various plant secondary metabolites; Biosynthesis of unsaturated fatty acids; Biosynthesis of ansamycins; Biosynthesis of siderophore group nonribosomal peptides; Biosynthesis of vancomycin group antibiotics; Biosynthesis of type II polyketide backbone; Biosynthesis of type II polyketide products; Biosynthesis of enediyne antibiotics
